One subsystem of pcSecPichia_NG (edkerk/pcSecYeastSpecies), a genome-scale metabolic model of Komagataella phaffii GS115: 6184 reactions and 186 genes (part 2 of 29).
The model file names no subsystems; reactions are grouped by the subsystem or pathway that their identifiers have in BiGG, VMH, KEGG or MetaCyc, so a group may be only a fragment of its pathway.

249. fatty acid peroxisomal transport via ABC system
   H2O [cytoplasm] + ATP [cytoplasm] + Tetradecanoyl-CoA [cytoplasm] => H+ [cytoplasm] + Phosphate [cytoplasm] + ADP [cytoplasm] + Tetradecanoyl-CoA [peroxisome]
   Genes: PAS_chr2-2_0272

250. fatty acyl-CoA peroxisomal transport via ABC system
   H2O [cytoplasm] + ATP [cytoplasm] + Palmitoyl-CoA [cytoplasm] => H+ [cytoplasm] + Phosphate [cytoplasm] + ADP [cytoplasm] + Palmitoyl-CoA [peroxisome]
   Genes: PAS_chr3_0822

251. fatty acyl-CoA peroxisomal transport via ABC system
   H2O [cytoplasm] + ATP [cytoplasm] + Palmitoyl-CoA [cytoplasm] => H+ [cytoplasm] + Phosphate [cytoplasm] + ADP [cytoplasm] + Palmitoyl-CoA [peroxisome]
   Genes: PAS_chr2-2_0272

252. fatty acyl-CoA transport via ABC system
   H2O [cytoplasm] + ATP [cytoplasm] + Stearoyl-CoA [cytoplasm] => H+ [cytoplasm] + Phosphate [cytoplasm] + ADP [cytoplasm] + Stearoyl-CoA [peroxisome]
   Genes: PAS_chr3_0822

253. fatty acyl-CoA transport via ABC system
   H2O [cytoplasm] + ATP [cytoplasm] + Stearoyl-CoA [cytoplasm] => H+ [cytoplasm] + Phosphate [cytoplasm] + ADP [cytoplasm] + Stearoyl-CoA [peroxisome]
   Genes: PAS_chr2-2_0272

254. fatty acyl-CoA peroxisomal transport via ABC system
   H2O [cytoplasm] + ATP [cytoplasm] + Octadecenoyl-CoA [cytoplasm] => H+ [cytoplasm] + Phosphate [cytoplasm] + ADP [cytoplasm] + Octadecenoyl-CoA [peroxisome]
   Genes: PAS_chr3_0822

255. fatty acyl-CoA peroxisomal transport via ABC system
   H2O [cytoplasm] + ATP [cytoplasm] + Octadecenoyl-CoA [cytoplasm] => H+ [cytoplasm] + Phosphate [cytoplasm] + ADP [cytoplasm] + Octadecenoyl-CoA [peroxisome]
   Genes: PAS_chr2-2_0272

256. FAD/FMN antiport
   FAD [cytoplasm] + FMN [mitochondrion] => FMN [cytoplasm] + FAD [mitochondrion]
   Genes: PAS_chr3_0429

257. iron (II) transport
   Fe2+ [extracellular] => Fe2+ [cytoplasm]
   Genes: PAS_chr4_0008

258. Fe2 transport into mitochondria via diffusion
   Fe2+ [cytoplasm] <=> Fe2+ [mitochondrion]

259. iron (II) transport
   Fe2+ [extracellular] => Fe2+ [cytoplasm]
   Genes: PAS_chr2-2_0009

260. H2O transport via diffusion
   H2O [extracellular] => H2O [cytoplasm]
   Genes: PAS_chr3_0763

261. H2O transport via diffusion
   H2O [cytoplasm] => H2O [extracellular]
   Genes: PAS_chr3_0763

262. ammonia reversible transport
   Ammonium [extracellular] => Ammonium [cytoplasm]
   Genes: PAS_chr1-4_0394

263. ammonia reversible transport
   Ammonium [cytoplasm] => Ammonium [extracellular]
   Genes: PAS_chr1-4_0394

264. ammonia reversible transport
   Ammonium [extracellular] => Ammonium [cytoplasm]
   Genes: PAS_chr2-2_0391

265. ammonia reversible transport
   Ammonium [cytoplasm] => Ammonium [extracellular]
   Genes: PAS_chr2-2_0391

266. oxaloacetate transport, mitochondrial
   H+ [cytoplasm] + Oxaloacetate [cytoplasm] => H+ [mitochondrion] + Oxaloacetate [mitochondrion]
   Genes: PAS_chr1-1_0081

267. ornithine mitochondrial transport via proton antiport
   H+ [cytoplasm] + Ornithine [mitochondrion] => H+ [mitochondrion] + Ornithine [cytoplasm]
   Genes: PAS_chr2-1_0530

268. orntithine reversible transport in via proton symport
   H+ [cytoplasm] + Ornithine [cytoplasm] => H+ [extracellular] + Ornithine [extracellular]
   Genes: PAS_chr1-1_0030

269. orntithine reversible transport in via proton symport
   H+ [extracellular] + Ornithine [extracellular] => H+ [cytoplasm] + Ornithine [cytoplasm]
   Genes: PAS_chr1-1_0030

270. orntithine reversible transport in via proton symport
   H+ [cytoplasm] + Ornithine [cytoplasm] => H+ [extracellular] + Ornithine [extracellular]
   Genes: PAS_chr1-4_0601

271. orntithine reversible transport in via proton symport
   H+ [extracellular] + Ornithine [extracellular] => H+ [cytoplasm] + Ornithine [cytoplasm]
   Genes: PAS_chr1-4_0601

272. ornithine mitochondrial transport via proton antiport
   H+ [cytoplasm] + Ornithine [mitochondrion] => H+ [mitochondrion] + Ornithine [cytoplasm]
   Genes: PAS_chr3_0100

273. phosphate reversible transport via symport
   Phosphate [extracellular] + H+ [extracellular] => H+ [cytoplasm] + Phosphate [cytoplasm]
   Genes: PAS_chr3_0495

274. phosphate reversible transport via symport
   H+ [cytoplasm] + Phosphate [cytoplasm] => Phosphate [extracellular] + H+ [extracellular]
   Genes: PAS_chr3_0495

275. phosphate reversible transport via symport
   Phosphate [extracellular] + H+ [extracellular] => H+ [cytoplasm] + Phosphate [cytoplasm]
   Genes: PAS_chr4_0337

276. phosphate reversible transport via symport
   H+ [cytoplasm] + Phosphate [cytoplasm] => Phosphate [extracellular] + H+ [extracellular]
   Genes: PAS_chr4_0337

277. phosphate reversible transport via symport
   Phosphate [extracellular] + H+ [extracellular] => H+ [cytoplasm] + Phosphate [cytoplasm]
   Genes: PAS_chr2-1_0235

278. phosphate reversible transport via symport
   H+ [cytoplasm] + Phosphate [cytoplasm] => Phosphate [extracellular] + H+ [extracellular]
   Genes: PAS_chr2-1_0235

279. sulfate irreversible uniport
   Sulfate [extracellular] => Sulfate [cytoplasm]
   Genes: PAS_chr1-1_0266

280. sulfate irreversible uniport
   Sulfate [extracellular] => Sulfate [cytoplasm]
   Genes: PAS_chr3_0489

281. GTP/GDP translocase, mitochondrial (electroneutral)
   H+ [cytoplasm] + GTP [cytoplasm] + GDP [mitochondrion] => H+ [mitochondrion] + GDP [cytoplasm] + GTP [mitochondrion]
   Genes: PAS_chr3_0255

282. Alanine transport from mitochondia to cytoplasm
   L-Alanine [mitochondrion] => L-Alanine [cytoplasm]
   Genes: PAS_chr3_0434

283. L-alanine reversible transport via proton symport
   H+ [cytoplasm] + L-Alanine [cytoplasm] => H+ [extracellular] + L-Alanine [extracellular]
   Genes: PAS_chr4_0287

284. L-alanine reversible transport via proton symport
   H+ [extracellular] + L-Alanine [extracellular] => H+ [cytoplasm] + L-Alanine [cytoplasm]
   Genes: PAS_chr4_0287

285. L-alanine reversible transport via proton symport
   H+ [cytoplasm] + L-Alanine [cytoplasm] => H+ [extracellular] + L-Alanine [extracellular]
   Genes: PAS_chr1-4_0479

286. L-alanine reversible transport via proton symport
   H+ [extracellular] + L-Alanine [extracellular] => H+ [cytoplasm] + L-Alanine [cytoplasm]
   Genes: PAS_chr1-4_0479

287. L-alanine reversible transport via proton symport
   H+ [cytoplasm] + L-Alanine [cytoplasm] => H+ [extracellular] + L-Alanine [extracellular]
   Genes: PAS_chr2-1_0129

288. L-alanine reversible transport via proton symport
   H+ [extracellular] + L-Alanine [extracellular] => H+ [cytoplasm] + L-Alanine [cytoplasm]
   Genes: PAS_chr2-1_0129

289. L-alanine reversible transport via proton symport
   H+ [cytoplasm] + L-Alanine [cytoplasm] => H+ [extracellular] + L-Alanine [extracellular]
   Genes: PAS_chr1-1_0030

290. L-alanine reversible transport via proton symport
   H+ [extracellular] + L-Alanine [extracellular] => H+ [cytoplasm] + L-Alanine [cytoplasm]
   Genes: PAS_chr1-1_0030

291. L-alanine reversible transport via proton symport
   H+ [cytoplasm] + L-Alanine [cytoplasm] => H+ [extracellular] + L-Alanine [extracellular]
   Genes: PAS_chr2-1_0649

292. L-alanine reversible transport via proton symport
   H+ [extracellular] + L-Alanine [extracellular] => H+ [cytoplasm] + L-Alanine [cytoplasm]
   Genes: PAS_chr2-1_0649

293. CoA transporter (mitochondrial), irreversible
   CoA [cytoplasm] => CoA [mitochondrion]
   Genes: PAS_chr1-3_0250

294. UTP/UMP antiport
   2 H+ [cytoplasm] + UTP [cytoplasm] + UMP [mitochondrion] => 2 H+ [mitochondrion] + UMP [cytoplasm] + UTP [mitochondrion]
   Genes: PAS_chr1-4_0423

295. Isoleucine transport from mitochondria to cytosol
   L-Isoleucine [mitochondrion] => L-Isoleucine [cytoplasm]
   Genes: PAS_chr3_0434

296. L-isoleucine reversible transport via proton symport
   H+ [cytoplasm] + L-Isoleucine [cytoplasm] => H+ [extracellular] + L-Isoleucine [extracellular]
   Genes: PAS_chr1-4_0479

297. L-isoleucine reversible transport via proton symport
   H+ [extracellular] + L-Isoleucine [extracellular] => H+ [cytoplasm] + L-Isoleucine [cytoplasm]
   Genes: PAS_chr1-4_0479

298. L-isoleucine reversible transport via proton symport
   H+ [cytoplasm] + L-Isoleucine [cytoplasm] => H+ [extracellular] + L-Isoleucine [extracellular]
   Genes: PAS_chr1-1_0030

299. L-isoleucine reversible transport via proton symport
   H+ [extracellular] + L-Isoleucine [extracellular] => H+ [cytoplasm] + L-Isoleucine [cytoplasm]
   Genes: PAS_chr1-1_0030

300. L-isoleucine transport in via proton antiport (vacuolar)
   H+ [vacuole] + L-Isoleucine [cytoplasm] => H+ [cytoplasm] + L-Isoleucine [vacuole]
   Genes: PAS_chr3_0226

301. L-isoleucine transport out via proton symport, vacuolar
   H+ [vacuole] + L-Isoleucine [vacuole] => H+ [cytoplasm] + L-Isoleucine [cytoplasm]
   Genes: PAS_chr3_0295

302. L-isoleucine transport out via proton symport, vacuolar
   H+ [vacuole] + L-Isoleucine [vacuole] => H+ [cytoplasm] + L-Isoleucine [cytoplasm]
   Genes: PAS_chr2-2_0343

303. L-isoleucine transport out via proton symport, vacuolar
   H+ [vacuole] + L-Isoleucine [vacuole] => H+ [cytoplasm] + L-Isoleucine [cytoplasm]
   Genes: PAS_chr3_0226

304. L-cystine transport via proton symport (vacuolar)
   H+ [vacuole] + L-Cystine [vacuole] => H+ [cytoplasm] + L-Cystine [cytoplasm]
   Genes: PAS_chr3_0821

305. L-cystine transport via proton symport (vacuolar)
   H+ [vacuole] + L-Cystine [vacuole] => H+ [cytoplasm] + L-Cystine [cytoplasm]
   Genes: PAS_chr3_0226

306. L-aspartate transport out via proton symport, vacuolar
   H+ [vacuole] + L-Aspartate [vacuole] => H+ [cytoplasm] + L-Aspartate [cytoplasm]
   Genes: PAS_chr2-2_0160

307. NADPH dehydrogenase, cytosolic/mitochondrial
   H+ [cytoplasm] + NADPH [cytoplasm] + Ubiquinone-6 [mitochondrion] => NADP [cytoplasm] + Ubiquinol-6 [mitochondrion]
   Genes: PAS_chr1-4_0299

308. peroxisomal transport of eicosanoyl-CoA
   H2O [cytoplasm] + ATP [cytoplasm] + Eicosanoyl-CoA [cytoplasm] => H+ [cytoplasm] + Phosphate [cytoplasm] + ADP [cytoplasm] + Eicosanoyl-CoA [peroxisome]
   Genes: PAS_chr3_0822

309. peroxisomal transport of eicosanoyl-CoA
   H2O [cytoplasm] + ATP [cytoplasm] + Eicosanoyl-CoA [cytoplasm] => H+ [cytoplasm] + Phosphate [cytoplasm] + ADP [cytoplasm] + Eicosanoyl-CoA [peroxisome]
   Genes: PAS_chr2-2_0272

310. peroxisomal transport of docosanoyl-CoA
   H2O [cytoplasm] + ATP [cytoplasm] + Docosanoyl-CoA [cytoplasm] => H+ [cytoplasm] + Phosphate [cytoplasm] + ADP [cytoplasm] + Docosanoyl-CoA [peroxisome]
   Genes: PAS_chr3_0822

311. peroxisomal transport of docosanoyl-CoA
   H2O [cytoplasm] + ATP [cytoplasm] + Docosanoyl-CoA [cytoplasm] => H+ [cytoplasm] + Phosphate [cytoplasm] + ADP [cytoplasm] + Docosanoyl-CoA [peroxisome]
   Genes: PAS_chr2-2_0272

312. FACOAL260_no_3_fwd_complex_formation
   PAS_chr1-4_0080_folding [endoplasmic reticulum] => FACOAL260_no_3_fwd_complex [cytoplasm]

313. PHEPYRAT_no_2_fwd_complex_formation
   PAS_chr1-1_0200_folding [mitochondrion] => PHEPYRAT_no_2_fwd_complex [cytoplasm]

314. PHEPYRAT_no_2_rvs_complex_formation
   PAS_chr1-1_0200_folding [mitochondrion] => PHEPYRAT_no_2_rvs_complex [cytoplasm]

315. TYRPYRAT_no_2_fwd_complex_formation
   PAS_chr1-1_0200_folding [mitochondrion] => TYRPYRAT_no_2_fwd_complex [cytoplasm]

316. TYRPYRAT_no_2_rvs_complex_formation
   PAS_chr1-1_0200_folding [mitochondrion] => TYRPYRAT_no_2_rvs_complex [cytoplasm]

317. FACOAL180p_no_2_fwd_complex_formation
   PAS_chr2-1_0545_folding [peroxisome] => FACOAL180p_no_2_fwd_complex [cytoplasm]

318. FACOAL181p_no_2_fwd_complex_formation
   PAS_chr2-1_0545_folding [peroxisome] => FACOAL181p_no_2_fwd_complex [cytoplasm]

319. FACOAL182p_no_2_fwd_complex_formation
   PAS_chr2-1_0545_folding [peroxisome] => FACOAL182p_no_2_fwd_complex [cytoplasm]

320. FACOAL183p_no_2_fwd_complex_formation
   PAS_chr2-1_0545_folding [peroxisome] => FACOAL183p_no_2_fwd_complex [cytoplasm]

321. FACOAL240_no_3_fwd_complex_formation
   PAS_chr1-4_0080_folding [endoplasmic reticulum] => FACOAL240_no_3_fwd_complex [cytoplasm]

322. PTE141x_no_1_fwd_complex_formation
   PAS_chr2-1_0545_folding [peroxisome] => PTE141x_no_1_fwd_complex [cytoplasm]

323. PTE161x_no_1_fwd_complex_formation
   PAS_chr2-1_0545_folding [peroxisome] => PTE161x_no_1_fwd_complex [cytoplasm]

324. PTE181x_no_1_fwd_complex_formation
   PAS_chr2-1_0545_folding [peroxisome] => PTE181x_no_1_fwd_complex [cytoplasm]

325. PTE182x_no_1_fwd_complex_formation
   PAS_chr2-1_0545_folding [peroxisome] => PTE182x_no_1_fwd_complex [cytoplasm]

326. PTE183x_no_1_fwd_complex_formation
   PAS_chr2-1_0545_folding [peroxisome] => PTE183x_no_1_fwd_complex [cytoplasm]

327. PTE260x_no_1_fwd_complex_formation
   PAS_chr2-1_0545_folding [peroxisome] => PTE260x_no_1_fwd_complex [cytoplasm]

328. SGPL12_no_1_fwd_complex_formation
   PAS_chr4_0598_folding [endoplasmic reticulum] => SGPL12_no_1_fwd_complex [cytoplasm]

329. IPC116PLC_PP_no_1_fwd_complex_formation
   PAS_chr4_0866_folding [vacuolar membrane] => IPC116PLC_PP_no_1_fwd_complex [cytoplasm]

330. IPC118PLC_PP_no_1_fwd_complex_formation
   PAS_chr4_0866_folding [vacuolar membrane] => IPC118PLC_PP_no_1_fwd_complex [cytoplasm]

331. IPC424PLC_PP_no_1_fwd_complex_formation
   PAS_chr4_0866_folding [vacuolar membrane] => IPC424PLC_PP_no_1_fwd_complex [cytoplasm]

332. IPC426PLC_PP_no_1_fwd_complex_formation
   PAS_chr4_0866_folding [vacuolar membrane] => IPC426PLC_PP_no_1_fwd_complex [cytoplasm]

333. mip2c424plc_pp_no_1_fwd_complex_formation
   PAS_chr4_0866_folding [vacuolar membrane] => mip2c424plc_pp_no_1_fwd_complex [cytoplasm]

334. mip2c426plc_pp_no_1_fwd_complex_formation
   PAS_chr4_0866_folding [vacuolar membrane] => mip2c426plc_pp_no_1_fwd_complex [cytoplasm]

335. mipc424plc_pp_no_1_fwd_complex_formation
   PAS_chr4_0866_folding [vacuolar membrane] => mipc424plc_pp_no_1_fwd_complex [cytoplasm]

336. mipc426plc_pp_no_1_fwd_complex_formation
   PAS_chr4_0866_folding [vacuolar membrane] => mipc426plc_pp_no_1_fwd_complex [cytoplasm]

337. G13MTg_no_4_fwd_complex_formation
   PAS_chr2-2_0105_folding [Golgi] => G13MTg_no_4_fwd_complex [cytoplasm]

338. G16MTg_no_4_fwd_complex_formation
   PAS_chr2-2_0105_folding [Golgi] => G16MTg_no_4_fwd_complex [cytoplasm]

339. FACOAL240p_no_1_fwd_complex_formation
   PAS_chr1-4_0080_folding [endoplasmic reticulum] => FACOAL240p_no_1_fwd_complex [cytoplasm]

340. FACOAL260p_no_1_fwd_complex_formation
   PAS_chr1-4_0080_folding [endoplasmic reticulum] => FACOAL260p_no_1_fwd_complex [cytoplasm]

341. FAO182p_even_even_no_1_fwd_complex_formation
   PAS_chr1-4_0538_folding [peroxisome] => FAO182p_even_even_no_1_fwd_complex [cytoplasm]

342. FAO182p_even_even_no_2_fwd_complex_formation
   PAS_chr1-4_0663_folding [peroxisome] => FAO182p_even_even_no_2_fwd_complex [cytoplasm]

343. FAO182p_even_even_no_3_fwd_complex_formation
   PAS_chr3_0975_folding [peroxisome] => FAO182p_even_even_no_3_fwd_complex [cytoplasm]

344. FAO182p_even_even_no_5_fwd_complex_formation
   PAS_chr2-1_0776_folding [peroxisome] => FAO182p_even_even_no_5_fwd_complex [cytoplasm]

345. FAO182p_even_odd_no_1_fwd_complex_formation
   PAS_chr1-4_0538_folding [peroxisome] => FAO182p_even_odd_no_1_fwd_complex [cytoplasm]

346. FAO182p_even_odd_no_2_fwd_complex_formation
   PAS_chr1-4_0663_folding [peroxisome] => FAO182p_even_odd_no_2_fwd_complex [cytoplasm]

347. FAO182p_even_odd_no_3_fwd_complex_formation
   PAS_chr3_0975_folding [peroxisome] => FAO182p_even_odd_no_3_fwd_complex [cytoplasm]

348. FAO182p_even_odd_no_5_fwd_complex_formation
   PAS_chr2-1_0776_folding [peroxisome] => FAO182p_even_odd_no_5_fwd_complex [cytoplasm]

349. FAO182p_odd_odd_no_1_fwd_complex_formation
   PAS_chr1-4_0538_folding [peroxisome] => FAO182p_odd_odd_no_1_fwd_complex [cytoplasm]

350. FAO182p_odd_odd_no_2_fwd_complex_formation
   PAS_chr1-4_0663_folding [peroxisome] => FAO182p_odd_odd_no_2_fwd_complex [cytoplasm]

351. FAO182p_odd_odd_no_4_fwd_complex_formation
   PAS_chr2-1_0776_folding [peroxisome] => FAO182p_odd_odd_no_4_fwd_complex [cytoplasm]

352. PTE12x_no_1_fwd_complex_formation
   PAS_chr2-1_0545_folding [peroxisome] => PTE12x_no_1_fwd_complex [cytoplasm]

353. IPC124PLC_PP_no_1_fwd_complex_formation
   PAS_chr4_0866_folding [vacuolar membrane] => IPC124PLC_PP_no_1_fwd_complex [cytoplasm]

354. IPC126PLC_PP_no_1_fwd_complex_formation
   PAS_chr4_0866_folding [vacuolar membrane] => IPC126PLC_PP_no_1_fwd_complex [cytoplasm]

355. IPC224PLC_PP_no_1_fwd_complex_formation
   PAS_chr4_0866_folding [vacuolar membrane] => IPC224PLC_PP_no_1_fwd_complex [cytoplasm]

356. IPC226PLC_PP_no_1_fwd_complex_formation
   PAS_chr4_0866_folding [vacuolar membrane] => IPC226PLC_PP_no_1_fwd_complex [cytoplasm]

357. IPC324PLC_PP_no_1_fwd_complex_formation
   PAS_chr4_0866_folding [vacuolar membrane] => IPC324PLC_PP_no_1_fwd_complex [cytoplasm]

358. IPC326PLC_PP_no_1_fwd_complex_formation
   PAS_chr4_0866_folding [vacuolar membrane] => IPC326PLC_PP_no_1_fwd_complex [cytoplasm]

359. MIP2C124PLC_PP_no_1_fwd_complex_formation
   PAS_chr4_0866_folding [vacuolar membrane] => MIP2C124PLC_PP_no_1_fwd_complex [cytoplasm]

360. MIP2C126PLC_PP_no_1_fwd_complex_formation
   PAS_chr4_0866_folding [vacuolar membrane] => MIP2C126PLC_PP_no_1_fwd_complex [cytoplasm]

361. MIP2C224PLC_PP_no_1_fwd_complex_formation
   PAS_chr4_0866_folding [vacuolar membrane] => MIP2C224PLC_PP_no_1_fwd_complex [cytoplasm]

362. MIP2C226PLC_PP_no_1_fwd_complex_formation
   PAS_chr4_0866_folding [vacuolar membrane] => MIP2C226PLC_PP_no_1_fwd_complex [cytoplasm]

363. MIP2C324PLC_PP_no_1_fwd_complex_formation
   PAS_chr4_0866_folding [vacuolar membrane] => MIP2C324PLC_PP_no_1_fwd_complex [cytoplasm]

364. MIP2C326PLC_PP_no_1_fwd_complex_formation
   PAS_chr4_0866_folding [vacuolar membrane] => MIP2C326PLC_PP_no_1_fwd_complex [cytoplasm]

365. MIPC124PLC_PP_no_1_fwd_complex_formation
   PAS_chr4_0866_folding [vacuolar membrane] => MIPC124PLC_PP_no_1_fwd_complex [cytoplasm]

366. MIPC126PLC_PP_no_1_fwd_complex_formation
   PAS_chr4_0866_folding [vacuolar membrane] => MIPC126PLC_PP_no_1_fwd_complex [cytoplasm]

367. MIPC224PLC_PP_no_1_fwd_complex_formation
   PAS_chr4_0866_folding [vacuolar membrane] => MIPC224PLC_PP_no_1_fwd_complex [cytoplasm]

368. MIPC226PLC_PP_no_1_fwd_complex_formation
   PAS_chr4_0866_folding [vacuolar membrane] => MIPC226PLC_PP_no_1_fwd_complex [cytoplasm]

369. MIPC324PLC_PP_no_1_fwd_complex_formation
   PAS_chr4_0866_folding [vacuolar membrane] => MIPC324PLC_PP_no_1_fwd_complex [cytoplasm]

370. MIPC326PLC_PP_no_1_fwd_complex_formation
   PAS_chr4_0866_folding [vacuolar membrane] => MIPC326PLC_PP_no_1_fwd_complex [cytoplasm]

371. 4HGLSDm_no_1_fwd_complex_formation
   PAS_chr2-2_0496_folding [mitochondrion] => 4HGLSDm_no_1_fwd_complex [cytoplasm]

372. 4HGLSDm_no_1_rvs_complex_formation
   PAS_chr2-2_0496_folding [mitochondrion] => 4HGLSDm_no_1_rvs_complex [cytoplasm]

373. ACACT1m_no_1_fwd_complex_formation
   PAS_chr1-4_0304_folding [peroxisome] => ACACT1m_no_1_fwd_complex [cytoplasm]

374. ADK3m_no_1_fwd_complex_formation
   PAS_chr2-1_0111_folding [mitochondrion] => ADK3m_no_1_fwd_complex [cytoplasm]

375. ADK3m_no_1_rvs_complex_formation
   PAS_chr2-1_0111_folding [mitochondrion] => ADK3m_no_1_rvs_complex [cytoplasm]

376. ADK4m_no_1_fwd_complex_formation
   PAS_chr2-1_0111_folding [mitochondrion] => ADK4m_no_1_fwd_complex [cytoplasm]

377. ADK4m_no_1_rvs_complex_formation
   PAS_chr2-1_0111_folding [mitochondrion] => ADK4m_no_1_rvs_complex [cytoplasm]

378. AKGDam_no_1_fwd_complex_formation
   PAS_chr2-1_0089_folding [mitochondrion] => AKGDam_no_1_fwd_complex [cytoplasm]

379. AKGDam_no_1_rvs_complex_formation
   PAS_chr2-1_0089_folding [mitochondrion] => AKGDam_no_1_rvs_complex [cytoplasm]

380. AKGDam_no_3_fwd_complex_formation
   PAS_chr1-3_0094_folding [mitochondrion] => AKGDam_no_3_fwd_complex [cytoplasm]

381. AKGDam_no_3_rvs_complex_formation
   PAS_chr1-3_0094_folding [mitochondrion] => AKGDam_no_3_rvs_complex [cytoplasm]

382. ALAt2r_no_5_fwd_complex_formation
   PAS_chr2-1_0649_folding [vacuolar membrane] => ALAt2r_no_5_fwd_complex [cytoplasm]

383. ALAt2r_no_5_rvs_complex_formation
   PAS_chr2-1_0649_folding [vacuolar membrane] => ALAt2r_no_5_rvs_complex [cytoplasm]

384. ALATA_Lm_no_1_fwd_complex_formation
   PAS_chr3_0482_folding [mitochondrion] => ALATA_Lm_no_1_fwd_complex [cytoplasm]

385. ALATA_Lm_no_1_rvs_complex_formation
   PAS_chr3_0482_folding [mitochondrion] => ALATA_Lm_no_1_rvs_complex [cytoplasm]

386. ALDD20xm_no_1_fwd_complex_formation
   PAS_chr2-1_0506_folding [nucleus] => ALDD20xm_no_1_fwd_complex [cytoplasm]

387. ALDD20y_no_1_fwd_complex_formation
   PAS_chr2-1_0506_folding [nucleus] => ALDD20y_no_1_fwd_complex [cytoplasm]

388. ALDD20ym_no_1_fwd_complex_formation
   PAS_chr2-1_0506_folding [nucleus] => ALDD20ym_no_1_fwd_complex [cytoplasm]

389. ALDD2y_no_1_fwd_complex_formation
   PAS_chr2-1_0506_folding [nucleus] => ALDD2y_no_1_fwd_complex [cytoplasm]

390. ALDD2ym_no_1_fwd_complex_formation
   PAS_chr2-1_0506_folding [nucleus] => ALDD2ym_no_1_fwd_complex [cytoplasm]

391. AMID_no_1_fwd_complex_formation
   PAS_chr2-1_0400_folding [mitochondrion] => AMID_no_1_fwd_complex [cytoplasm]

392. ASPt2r_no_4_fwd_complex_formation
   PAS_chr2-1_0649_folding [vacuolar membrane] => ASPt2r_no_4_fwd_complex [cytoplasm]

393. ASPt2r_no_4_rvs_complex_formation
   PAS_chr2-1_0649_folding [vacuolar membrane] => ASPt2r_no_4_rvs_complex [cytoplasm]

394. ATPtm_H_no_1_fwd_complex_formation
   PAS_chr4_0210_folding [mitochondrion] => ATPtm_H_no_1_fwd_complex [cytoplasm]

395. DPRm_no_1_fwd_complex_formation
   PAS_chr1-1_0432_folding [mitochondrion] => DPRm_no_1_fwd_complex [cytoplasm]

396. EHGLATm_no_1_fwd_complex_formation
   PAS_chr1-1_0200_folding [mitochondrion] => EHGLATm_no_1_fwd_complex [cytoplasm]

397. FA141COAabcp_no_2_fwd_complex_formation
   PAS_chr2-2_0272_folding [peroxisome] => FA141COAabcp_no_2_fwd_complex [cytoplasm]

398. FA161COAabcp_no_2_fwd_complex_formation
   PAS_chr2-2_0272_folding [peroxisome] => FA161COAabcp_no_2_fwd_complex [cytoplasm]

399. FAO141p_even_no_1_fwd_complex_formation
   PAS_chr1-4_0538_folding [peroxisome] => FAO141p_even_no_1_fwd_complex [cytoplasm]

400. FAO141p_even_no_2_fwd_complex_formation
   PAS_chr1-4_0663_folding [peroxisome] => FAO141p_even_no_2_fwd_complex [cytoplasm]

401. FAO141p_even_no_3_fwd_complex_formation
   PAS_chr3_0975_folding [peroxisome] => FAO141p_even_no_3_fwd_complex [cytoplasm]

402. FAO141p_even_no_5_fwd_complex_formation
   PAS_chr2-1_0776_folding [peroxisome] => FAO141p_even_no_5_fwd_complex [cytoplasm]

403. FAO141p_odd_no_1_fwd_complex_formation
   PAS_chr1-4_0538_folding [peroxisome] => FAO141p_odd_no_1_fwd_complex [cytoplasm]

404. FAO141p_odd_no_2_fwd_complex_formation
   PAS_chr1-4_0663_folding [peroxisome] => FAO141p_odd_no_2_fwd_complex [cytoplasm]

405. FAO141p_odd_no_4_fwd_complex_formation
   PAS_chr2-1_0776_folding [peroxisome] => FAO141p_odd_no_4_fwd_complex [cytoplasm]

406. FAO161p_even_no_1_fwd_complex_formation
   PAS_chr1-4_0538_folding [peroxisome] => FAO161p_even_no_1_fwd_complex [cytoplasm]

407. FAO161p_even_no_2_fwd_complex_formation
   PAS_chr1-4_0663_folding [peroxisome] => FAO161p_even_no_2_fwd_complex [cytoplasm]

408. FAO161p_even_no_3_fwd_complex_formation
   PAS_chr3_0975_folding [peroxisome] => FAO161p_even_no_3_fwd_complex [cytoplasm]

409. FAO161p_even_no_5_fwd_complex_formation
   PAS_chr2-1_0776_folding [peroxisome] => FAO161p_even_no_5_fwd_complex [cytoplasm]

410. FAO161p_odd_no_1_fwd_complex_formation
   PAS_chr1-4_0538_folding [peroxisome] => FAO161p_odd_no_1_fwd_complex [cytoplasm]

411. FAO161p_odd_no_2_fwd_complex_formation
   PAS_chr1-4_0663_folding [peroxisome] => FAO161p_odd_no_2_fwd_complex [cytoplasm]

412. FAO161p_odd_no_4_fwd_complex_formation
   PAS_chr2-1_0776_folding [peroxisome] => FAO161p_odd_no_4_fwd_complex [cytoplasm]

413. FAO181p_even_no_1_fwd_complex_formation
   PAS_chr1-4_0538_folding [peroxisome] => FAO181p_even_no_1_fwd_complex [cytoplasm]

414. FAO181p_even_no_2_fwd_complex_formation
   PAS_chr1-4_0663_folding [peroxisome] => FAO181p_even_no_2_fwd_complex [cytoplasm]

415. FAO181p_even_no_3_fwd_complex_formation
   PAS_chr3_0975_folding [peroxisome] => FAO181p_even_no_3_fwd_complex [cytoplasm]

416. FAO181p_even_no_5_fwd_complex_formation
   PAS_chr2-1_0776_folding [peroxisome] => FAO181p_even_no_5_fwd_complex [cytoplasm]

417. FAO181p_odd_no_1_fwd_complex_formation
   PAS_chr1-4_0538_folding [peroxisome] => FAO181p_odd_no_1_fwd_complex [cytoplasm]

418. FAO181p_odd_no_2_fwd_complex_formation
   PAS_chr1-4_0663_folding [peroxisome] => FAO181p_odd_no_2_fwd_complex [cytoplasm]

419. FAO181p_odd_no_4_fwd_complex_formation
   PAS_chr2-1_0776_folding [peroxisome] => FAO181p_odd_no_4_fwd_complex [cytoplasm]

420. FRDcm_no_1_fwd_complex_formation
   PAS_chr3_0225_folding [peroxisome] => FRDcm_no_1_fwd_complex [cytoplasm]

421. FRUt2_no_1_fwd_complex_formation
   PAS_chr1-4_0570_folding [vacuolar membrane] => FRUt2_no_1_fwd_complex [cytoplasm]

422. G12MT1g_no_4_fwd_complex_formation
   PAS_chr2-2_0105_folding [Golgi] => G12MT1g_no_4_fwd_complex [cytoplasm]

423. G12MT2g_no_4_fwd_complex_formation
   PAS_chr2-2_0105_folding [Golgi] => G12MT2g_no_4_fwd_complex [cytoplasm]

424. G3PCt_no_1_fwd_complex_formation
   PAS_chr3_0141_folding [vacuolar membrane] => G3PCt_no_1_fwd_complex [cytoplasm]

425. G3PCt_no_1_rvs_complex_formation
   PAS_chr3_0141_folding [vacuolar membrane] => G3PCt_no_1_rvs_complex [cytoplasm]

426. GALt2_no_1_fwd_complex_formation
   PAS_chr1-4_0570_folding [vacuolar membrane] => GALt2_no_1_fwd_complex [cytoplasm]

427. GCC2am_no_1_fwd_complex_formation
   PAS_FragB_0053_folding [mitochondrion] => GCC2am_no_1_fwd_complex [cytoplasm]

428. GCC2am_no_1_rvs_complex_formation
   PAS_FragB_0053_folding [mitochondrion] => GCC2am_no_1_rvs_complex [cytoplasm]

429. GCC2am_no_3_fwd_complex_formation
   PAS_chr2-2_0492_folding [mitochondrion] => GCC2am_no_3_fwd_complex [cytoplasm]

430. GCC2am_no_3_rvs_complex_formation
   PAS_chr2-2_0492_folding [mitochondrion] => GCC2am_no_3_rvs_complex [cytoplasm]

431. GCC2am_no_4_fwd_complex_formation
   PAS_FragB_0009_folding [mitochondrion] => GCC2am_no_4_fwd_complex [cytoplasm]

432. GCC2am_no_4_rvs_complex_formation
   PAS_FragB_0009_folding [mitochondrion] => GCC2am_no_4_rvs_complex [cytoplasm]

433. GCC2cm_no_1_fwd_complex_formation
   PAS_FragB_0053_folding [mitochondrion] => GCC2cm_no_1_fwd_complex [cytoplasm]

434. GCC2cm_no_1_rvs_complex_formation
   PAS_FragB_0053_folding [mitochondrion] => GCC2cm_no_1_rvs_complex [cytoplasm]

435. GCC2cm_no_3_fwd_complex_formation
   PAS_chr2-2_0492_folding [mitochondrion] => GCC2cm_no_3_fwd_complex [cytoplasm]

436. GCC2cm_no_3_rvs_complex_formation
   PAS_chr2-2_0492_folding [mitochondrion] => GCC2cm_no_3_rvs_complex [cytoplasm]

437. GCC2cm_no_4_fwd_complex_formation
   PAS_FragB_0009_folding [mitochondrion] => GCC2cm_no_4_fwd_complex [cytoplasm]

438. GCC2cm_no_4_rvs_complex_formation
   PAS_FragB_0009_folding [mitochondrion] => GCC2cm_no_4_rvs_complex [cytoplasm]

439. GLCt1_no_1_fwd_complex_formation
   PAS_chr1-4_0570_folding [vacuolar membrane] => GLCt1_no_1_fwd_complex [cytoplasm]

440. GLYCLm_no_1_fwd_complex_formation
   PAS_FragB_0053_folding [mitochondrion] => GLYCLm_no_1_fwd_complex [cytoplasm]

441. GLYCLm_no_3_fwd_complex_formation
   PAS_chr2-2_0492_folding [mitochondrion] => GLYCLm_no_3_fwd_complex [cytoplasm]

442. GLYCLm_no_4_fwd_complex_formation
   PAS_FragB_0009_folding [mitochondrion] => GLYCLm_no_4_fwd_complex [cytoplasm]

443. GTHP_no_2_fwd_complex_formation
   PAS_chr4_0840_folding [endoplasmic reticulum] => GTHP_no_2_fwd_complex [cytoplasm]

444. GTHP_no_2_rvs_complex_formation
   PAS_chr4_0840_folding [endoplasmic reticulum] => GTHP_no_2_rvs_complex [cytoplasm]

445. HICITDm_no_1_fwd_complex_formation
   PAS_chr2-2_0168_folding [mitochondrion] => HICITDm_no_1_fwd_complex [cytoplasm]

446. HICITDm_no_1_rvs_complex_formation
   PAS_chr2-2_0168_folding [mitochondrion] => HICITDm_no_1_rvs_complex [cytoplasm]

447. HPROxm_no_1_fwd_complex_formation
   PAS_chr2-2_0496_folding [mitochondrion] => HPROxm_no_1_fwd_complex [cytoplasm]

448. HPROym_no_1_fwd_complex_formation
   PAS_chr2-2_0496_folding [mitochondrion] => HPROym_no_1_fwd_complex [cytoplasm]

449. ICDHxm_no_1_fwd_complex_formation
   PAS_chr2-1_0120_folding [mitochondrion] + PAS_chr4_0580_folding [mitochondrion] => ICDHxm_no_1_fwd_complex [cytoplasm]

450. ICDHym_no_1_fwd_complex_formation
   PAS_chr1-1_0233_folding [mitochondrion] => ICDHym_no_1_fwd_complex [cytoplasm]

451. ICDHyp_no_1_fwd_complex_formation
   PAS_chr2-1_0580_folding [endoplasmic reticulum] => ICDHyp_no_1_fwd_complex [cytoplasm]

452. ILETAm_no_1_fwd_complex_formation
   PAS_chr4_0248_folding [mitochondrion] => ILETAm_no_1_fwd_complex [cytoplasm]

453. ILETAm_no_1_rvs_complex_formation
   PAS_chr4_0248_folding [mitochondrion] => ILETAm_no_1_rvs_complex [cytoplasm]

454. ITCOALm_no_1_fwd_complex_formation
   PAS_chr2-2_0407_folding [mitochondrion] + PAS_chr3_0831_folding [mitochondrion] => ITCOALm_no_1_fwd_complex [cytoplasm]

455. ITCOALm_no_1_rvs_complex_formation
   PAS_chr2-2_0407_folding [mitochondrion] + PAS_chr3_0831_folding [mitochondrion] => ITCOALm_no_1_rvs_complex [cytoplasm]

456. LEUTAm_no_1_fwd_complex_formation
   PAS_chr4_0248_folding [mitochondrion] => LEUTAm_no_1_fwd_complex [cytoplasm]

457. LEUTAm_no_1_rvs_complex_formation
   PAS_chr4_0248_folding [mitochondrion] => LEUTAm_no_1_rvs_complex [cytoplasm]

458. MALTt2_no_1_fwd_complex_formation
   PAS_chr4_0011_folding [vacuolar membrane] => MALTt2_no_1_fwd_complex [cytoplasm]

459. MANt2_no_1_fwd_complex_formation
   PAS_chr1-4_0570_folding [vacuolar membrane] => MANt2_no_1_fwd_complex [cytoplasm]

460. ME2m_no_1_fwd_complex_formation
   PAS_chr3_0181_folding [mitochondrion] => ME2m_no_1_fwd_complex [cytoplasm]

461. METt2r_no_1_fwd_complex_formation
   PAS_chr2-1_0351_folding [vacuolar membrane] => METt2r_no_1_fwd_complex [cytoplasm]

462. METt2r_no_1_rvs_complex_formation
   PAS_chr2-1_0351_folding [vacuolar membrane] => METt2r_no_1_rvs_complex [cytoplasm]

463. METt2r_no_2_fwd_complex_formation
   PAS_chr1-1_0221_folding [vacuolar membrane] => METt2r_no_2_fwd_complex [cytoplasm]

464. METt2r_no_2_rvs_complex_formation
   PAS_chr1-1_0221_folding [vacuolar membrane] => METt2r_no_2_rvs_complex [cytoplasm]

465. MTHFC_no_1_fwd_complex_formation
   PAS_chr1-4_0632_folding [mitochondrion] => MTHFC_no_1_fwd_complex [cytoplasm]

466. MTHFC_no_1_rvs_complex_formation
   PAS_chr1-4_0632_folding [mitochondrion] => MTHFC_no_1_rvs_complex [cytoplasm]

467. MTHFCm_no_1_fwd_complex_formation
   PAS_chr1-4_0632_folding [mitochondrion] => MTHFCm_no_1_fwd_complex [cytoplasm]

468. MTHFCm_no_1_rvs_complex_formation
   PAS_chr1-4_0632_folding [mitochondrion] => MTHFCm_no_1_rvs_complex [cytoplasm]

469. NADH2_u6cm_no_1_fwd_complex_formation
   PAS_chr1-4_0299_folding [mitochondrion] => NADH2_u6cm_no_1_fwd_complex [cytoplasm]

470. NADH2_u6m_no_1_fwd_complex_formation
   PAS_chr1-4_0299_folding [mitochondrion] => NADH2_u6m_no_1_fwd_complex [cytoplasm]

471. NADH2_u6m_no_2_fwd_complex_formation
   PAS_chr3_1119_folding [mitochondrion] => NADH2_u6m_no_2_fwd_complex [cytoplasm]

472. OMCDCm_no_1_fwd_complex_formation
   PAS_chr4_0248_folding [mitochondrion] => OMCDCm_no_1_fwd_complex [cytoplasm]

473. pepat_no_1_fwd_complex_formation
   PAS_chr2-2_0278_folding [mitochondrion] => pepat_no_1_fwd_complex [cytoplasm]

474. PIt2m_no_1_fwd_complex_formation
   PAS_chr1-4_0615_folding [mitochondrion] => PIt2m_no_1_fwd_complex [cytoplasm]

475. PIt2m_no_1_rvs_complex_formation
   PAS_chr1-4_0615_folding [mitochondrion] => PIt2m_no_1_rvs_complex [cytoplasm]

476. PSPHPL_no_1_fwd_complex_formation
   PAS_chr4_0598_folding [endoplasmic reticulum] => PSPHPL_no_1_fwd_complex [cytoplasm]

477. PTE2x_no_1_fwd_complex_formation
   PAS_chr2-1_0545_folding [peroxisome] => PTE2x_no_1_fwd_complex [cytoplasm]

478. PYR5CDm_no_1_fwd_complex_formation
   PAS_chr2-2_0496_folding [mitochondrion] => PYR5CDm_no_1_fwd_complex [cytoplasm]

479. SPHPL_no_1_fwd_complex_formation
   PAS_chr4_0598_folding [endoplasmic reticulum] => SPHPL_no_1_fwd_complex [cytoplasm]

480. SUCD2_u6m_no_1_fwd_complex_formation
   PAS_chr2-2_0283_folding [mitochondrion] + PAS_chr3_1111_folding [mitochondrion] + PAS_chr1-4_0487_folding [mitochondrion] + PAS_chr4_0733_folding [mitochondrion] => SUCD2_u6m_no_1_fwd_complex [cytoplasm]

481. SUCD2_u6m_no_1_rvs_complex_formation
   PAS_chr2-2_0283_folding [mitochondrion] + PAS_chr3_1111_folding [mitochondrion] + PAS_chr1-4_0487_folding [mitochondrion] + PAS_chr4_0733_folding [mitochondrion] => SUCD2_u6m_no_1_rvs_complex [cytoplasm]

482. THRD_Lm_no_1_fwd_complex_formation
   PAS_chr1-4_0243_folding [mitochondrion] => THRD_Lm_no_1_fwd_complex [cytoplasm]

483. YUMPS_no_1_fwd_complex_formation
   PAS_chr1-4_0212_folding [nucleus] => YUMPS_no_1_fwd_complex [cytoplasm]

484. YUMPS_no_1_rvs_complex_formation
   PAS_chr1-4_0212_folding [nucleus] => YUMPS_no_1_rvs_complex [cytoplasm]

485. YUMPS_no_2_fwd_complex_formation
   PAS_chr1-3_0271_folding [mitochondrion] => YUMPS_no_2_fwd_complex [cytoplasm]

486. YUMPS_no_2_rvs_complex_formation
   PAS_chr1-3_0271_folding [mitochondrion] => YUMPS_no_2_rvs_complex [cytoplasm]

487. TYRTAim_no_1_fwd_complex_formation
   PAS_chr1-1_0200_folding [mitochondrion] => TYRTAim_no_1_fwd_complex [cytoplasm]

488. FTHFLmi_no_1_fwd_complex_formation
   PAS_chr1-4_0632_folding [mitochondrion] => FTHFLmi_no_1_fwd_complex [cytoplasm]

489. VALTAim_no_1_fwd_complex_formation
   PAS_chr4_0248_folding [mitochondrion] => VALTAim_no_1_fwd_complex [cytoplasm]

490. PPTTm_no_1_fwd_complex_formation
   PAS_chr4_0819_folding [mitochondrion] => PPTTm_no_1_fwd_complex [cytoplasm]

491. HEMEOSm_no_1_fwd_complex_formation
   PAS_chr1-3_0194_folding [mitochondrion] => HEMEOSm_no_1_fwd_complex [cytoplasm]

492. ARAB14LO_no_1_fwd_complex_formation
   PAS_chr2-1_0197_folding [mitochondrion] => ARAB14LO_no_1_fwd_complex [cytoplasm]

493. ARAB14LO_no_1_rvs_complex_formation
   PAS_chr2-1_0197_folding [mitochondrion] => ARAB14LO_no_1_rvs_complex [cytoplasm]

494. 16GS_no_2_fwd_complex_formation
   PAS_chr3_0929_folding [endoplasmic reticulum] => 16GS_no_2_fwd_complex [cytoplasm]

495. GLCGSDv_no_1_fwd_complex_formation
   PAS_chr4_0579_folding [endoplasmic reticulum] => GLCGSDv_no_1_fwd_complex [cytoplasm]

496. PTE10x_no_1_fwd_complex_formation
   PAS_chr2-1_0545_folding [peroxisome] => PTE10x_no_1_fwd_complex [cytoplasm]

497. PTE11x_no_1_fwd_complex_formation
   PAS_chr2-1_0545_folding [peroxisome] => PTE11x_no_1_fwd_complex [cytoplasm]

498. PTE7x_no_1_fwd_complex_formation
   PAS_chr2-1_0545_folding [peroxisome] => PTE7x_no_1_fwd_complex [cytoplasm]

499. PTE8x_no_1_fwd_complex_formation
   PAS_chr2-1_0545_folding [peroxisome] => PTE8x_no_1_fwd_complex [cytoplasm]

500. PTE9x_no_1_fwd_complex_formation
   PAS_chr2-1_0545_folding [peroxisome] => PTE9x_no_1_fwd_complex [cytoplasm]

501. COAHLp_no_1_fwd_complex_formation
   PAS_chr3_0578_folding [peroxisome] => COAHLp_no_1_fwd_complex [cytoplasm]

502. HEMEOMOm_no_1_fwd_complex_formation
   PAS_chr4_0449_folding [mitochondrion] => HEMEOMOm_no_1_fwd_complex [cytoplasm]

503. HEMEOMOm_no_2_fwd_complex_formation
   PAS_chr3_0058_folding [mitochondrion] => HEMEOMOm_no_2_fwd_complex [cytoplasm]

504. HEMEOMOm_no_3_fwd_complex_formation
   PAS_FragB_0042_folding [mitochondrion] => HEMEOMOm_no_3_fwd_complex [cytoplasm]

505. C22STDSx_no_2_fwd_complex_formation
   PAS_chr3_0507_folding [endoplasmic reticulum] => C22STDSx_no_2_fwd_complex [cytoplasm]

506. LNS14DMx_no_1_fwd_complex_formation
   PAS_chr3_0957_folding [endoplasmic reticulum] => LNS14DMx_no_1_fwd_complex [cytoplasm]

507. G3PIt_no_1_fwd_complex_formation
   PAS_chr3_0141_folding [vacuolar membrane] => G3PIt_no_1_fwd_complex [cytoplasm]

508. G3PIt_no_1_rvs_complex_formation
   PAS_chr3_0141_folding [vacuolar membrane] => G3PIt_no_1_rvs_complex [cytoplasm]

509. SO3ti_no_1_fwd_complex_formation
   PAS_chr2-2_0276_folding [vacuolar membrane] => SO3ti_no_1_fwd_complex [cytoplasm]

510. CTPtm_no_1_fwd_complex_formation
   PAS_chr1-4_0423_folding [mitochondrion] => CTPtm_no_1_fwd_complex [cytoplasm]

511. GLUt7m_no_1_fwd_complex_formation
   PAS_chr3_0434_folding [mitochondrion] => GLUt7m_no_1_fwd_complex [cytoplasm]

512. ASNt6_no_1_fwd_complex_formation
   PAS_chr3_0226_folding [vacuolar membrane] => ASNt6_no_1_fwd_complex [cytoplasm]

513. GLNt6_no_1_fwd_complex_formation
   PAS_chr3_0226_folding [vacuolar membrane] => GLNt6_no_1_fwd_complex [cytoplasm]

514. ILEt6_no_1_fwd_complex_formation
   PAS_chr3_0226_folding [vacuolar membrane] => ILEt6_no_1_fwd_complex [cytoplasm]

515. LEUt6_no_1_fwd_complex_formation
   PAS_chr3_0226_folding [vacuolar membrane] => LEUt6_no_1_fwd_complex [cytoplasm]

516. NFTYROX_no_2_fwd_complex_formation
   PAS_chr3_0957_folding [endoplasmic reticulum] => NFTYROX_no_2_fwd_complex [cytoplasm]

517. THIORDXm_no_2_fwd_complex_formation
   PAS_chr3_0906_folding [mitochondrion] => THIORDXm_no_2_fwd_complex [cytoplasm]

518. THIORDXm_no_2_rvs_complex_formation
   PAS_chr3_0906_folding [mitochondrion] => THIORDXm_no_2_rvs_complex [cytoplasm]

519. THIORDXni_no_2_fwd_complex_formation
   PAS_chr1-1_0155_folding [nucleus] => THIORDXni_no_2_fwd_complex [cytoplasm]

520. GCC2bim_no_1_fwd_complex_formation
   PAS_FragB_0053_folding [mitochondrion] => GCC2bim_no_1_fwd_complex [cytoplasm]

521. GCC2bim_no_3_fwd_complex_formation
   PAS_chr2-2_0492_folding [mitochondrion] => GCC2bim_no_3_fwd_complex [cytoplasm]

522. GCC2bim_no_4_fwd_complex_formation
   PAS_FragB_0009_folding [mitochondrion] => GCC2bim_no_4_fwd_complex [cytoplasm]

523. 3HAD100m_no_1_fwd_complex_formation
   PAS_chr3_0631_folding [mitochondrion] => 3HAD100m_no_1_fwd_complex [cytoplasm]

524. 3HAD120m_no_1_fwd_complex_formation
   PAS_chr3_0631_folding [mitochondrion] => 3HAD120m_no_1_fwd_complex [cytoplasm]

525. 3HAD140m_no_1_fwd_complex_formation
   PAS_chr3_0631_folding [mitochondrion] => 3HAD140m_no_1_fwd_complex [cytoplasm]

Subsystem: Transport